Valine, leucine, and isoleucine metabolism in an organism or community that the file does not name
Subsystem of SRR9220300.asm1 (Gibbons-Lab/2021_microbiome_course_data), a genome-scale metabolic model of an organism or community that the file does not name. It holds 19 reactions and 16 genes.
The model file names no subsystems; reactions are grouped by the subsystem or pathway that their identifiers have in BiGG, VMH, KEGG or MetaCyc, so a group may be only a fragment of its pathway.

1. Acyl CoA dehydrogenase  isobutyryl CoA, EC 1.3.99.2
   2 Isobutyryl-CoA + O2 => 2 2-Methylprop-2-enoyl-CoA + 2 H2O  (cytosol)

2. Dihydroxy-acid dehydratase (2,3-dihydroxy-3-methylbutanoate), EC 4.2.1.9
   (R)-2,3-Dihydroxy-3-methylbutanoate => 3-Methyl-2-oxobutanoate + H2O  (cytosol)
   Genes: k141_27_64

3. 2-isopropylmalate synthase, EC 2.3.3.13
   3-Methyl-2-oxobutanoate + Acetyl-CoA + H2O => 3-Carboxy-3-hydroxy-4-methylpentanoate + CoA + H+  (cytosol)
   Genes: k141_51_54

4. 2-isopropylmalate hydratase, EC 4.2.1.33
   2-Isopropylmaleate + H2O <=> 3-Carboxy-3-hydroxy-4-methylpentanoate  (cytosol)
   Genes: k141_49_22 or k141_49_23 or (k141_49_22 and k141_49_23)

5. Valine transaminase, EC 2.6.1.42, 2.6.1.6
   2-Oxoglutarate + L-Valine <=> 3-Methyl-2-oxobutanoate + L-Glutamate  (cytosol)
   Genes: k141_57_119

6. Valine-pyruvate aminotransferase, EC 2.6.1.66
   3-Methyl-2-oxobutanoate + L-Alanine <=> Pyruvate + L-Valine  (cytosol)
   Genes: k141_25_20 or k141_73_150

7. 2-aceto-2-hydroxybutanoate synthase, EC 2.2.1.6
   2-Oxobutanoate + H+ + Pyruvate => (S)-2-Aceto-2-hydroxybutanoate + CO2  (cytosol)
   Genes: k141_72_131 or k141_72_132 or (k141_72_131 and k141_72_132)

8. Ketol-acid reductoisomerase (2-Acetolactate), EC 1.1.1.86
   (S)-2-Aceto-2-hydroxybutanoate + H+ + NADPH <=> (R)-2,3-Dihydroxy-3-methylpentanoate + NADP+  (cytosol)
   Genes: k141_51_10 or k141_51_9

9. Dihydroxy-acid dehydratase (2,3-dihydroxy-3-methylpentanoate), EC 4.2.1.9
   (R)-2,3-Dihydroxy-3-methylpentanoate => (S)-3-Methyl-2-oxopentanoate + H2O  (cytosol)
   Genes: k141_27_64

10. Isoleucine transaminase, EC 2.6.1.42
   2-Oxoglutarate + L-Isoleucine <=> (S)-3-Methyl-2-oxopentanoate + L-Glutamate  (cytosol)
   Genes: k141_57_119

11. Leucine transaminase, EC 2.6.1.42, 2.6.1.6, 2.6.1.67
   2-Oxoglutarate + L-Leucine <=> 4-Methyl-2-oxopentanoate + L-Glutamate  (cytosol)
   Genes: k141_57_119

12. Acetolactate synthase, EC 2.2.1.6
   H+ + 2 Pyruvate => (S)-2-Acetolactate + CO2  (cytosol)
   Genes: k141_72_131 or k141_72_132 or (k141_72_131 and k141_72_132)

13. Ketol-acid reductoisomerase (2,3-dihydroxy-3-methylbutanoate), EC 1.1.1.383, 1.1.1.86
   (R)-2,3-Dihydroxy-3-methylbutanoate + NADP+ <=> (S)-2-Acetolactate + H+ + NADPH  (cytosol)
   Genes: k141_51_10 or k141_51_9

14. IBHH
   2 methylbutyraldehyde + NADH <=> H+ + Isobutanol + NAD+  (cytosol)
   Genes: k141_22_94 or k141_41_1

15. 3-isopropylmalate dehydrogenase, EC 1.1.1.85
   3-Carboxy-2-hydroxy-4-methylpentanoate + NAD+ => 3-Carboxy-4-methyl-2-oxopentanoate + H+ + NADH  (cytosol)
   Genes: k141_63_51

16. 2-Oxo-4-methyl-3-carboxypentanoate decarboxylation, EC 1.1.1.85
   3-Carboxy-4-methyl-2-oxopentanoate + H+ => 4-Methyl-2-oxopentanoate + CO2  (cytosol)
   Genes: k141_63_51 (can also be spontaneous)

17. 3-isopropylmalate dehydratase, EC 4.2.1.33
   3-Carboxy-2-hydroxy-4-methylpentanoate <=> 2-Isopropylmaleate + H2O  (cytosol)
   Genes: k141_49_22 or k141_49_23 or (k141_49_22 and k141_49_23)

18. L-threonine deaminase, EC 4.3.1.19
   L-Threonine => 2-Oxobutanoate + Ammonium  (cytosol)
   Genes: k141_14_22 or k141_72_131 or k141_72_132 or k141_73_22

19. Isoleucine biosynthesi step i
   2-Oxobutanoate + Hydroxy ethyl Thiamin diphosphate => (S)-2-Aceto-2-hydroxybutanoate + Thiamine diphosphate  (cytosol)
   Genes: k141_72_132 or (k141_72_131 and k141_72_132)

Genes: k141_72_131, k141_72_132, k141_27_64, k141_22_94, k141_41_1, k141_57_119, k141_63_51, k141_49_22, k141_49_23, k141_51_54, k141_51_10, k141_51_9, k141_14_22, k141_73_22, k141_25_20, k141_73_150